Pathway: Acarbose and validamycin biosynthesis - Calothrix sp. PCC 6303
KEGG pathway calt00525
Organism: Calothrix sp. PCC 6303 (Prokaryotes > Bacteria > Cyanobacteriota > Calothrix)
Derived from the reference map by orthology, which does not show that the pathway is active here.
Class: Metabolism > Biosynthesis of other secondary metabolites

## Reactions
* D-Glucose 1-phosphate => dTDP-glucose. dTTP + D-Glucose 1-phosphate <=> Diphosphate + dTDP-glucose (R02328, EC 2.7.7.24). Catalysed by glucose-1-phosphate thymidylyltransferase: Cal6303_5573, Cal6303_2142.
* dTDP-glucose => dTDP-4-oxo-6-deoxy-D-glucose. dTDP-glucose <=> dTDP-4-oxo-6-deoxy-D-glucose + H2O (R06513, EC 4.2.1.46). Catalysed by dTDP-glucose 4,6-dehydratase: Cal6303_2141.
